AGORA2 Escherichia coli O157 H7 str H093800014: Lysine metabolism
Organism: Escherichia coli O157 H7 str H093800014
15 reactions and 11 genes.

- L-Aspartate 4-semialdehyde + Pyruvate <=> 4-hydroxy-tetrahydrodipicolinate + H2O + H+ in the cytosol. 4-hydroxy-tetrahydrodipicolinate synthase, encoded by 1240385.3.2027.peg.
- 4-hydroxy-tetrahydrodipicolinate + H+ + NADH <=> H2O + NAD+ + 2,3,4,5-Tetrahydrodipicolinate in the cytosol. 4-hydroxy-tetrahydrodipicolinate reductase, encoded by 1240385.3.125.peg.
- H2O + Succinyl-CoA + 2,3,4,5-Tetrahydrodipicolinate => CoA + N-Succinyl-2-L-amino-6-oxoheptanedioate in the cytosol. tetrahydrodipicolinate succinylase (EC 2.3.1.117), encoded by 1240385.3.265.peg.
- 2-Oxoglutarate + N-Succinyl-LL-2,6-diaminoheptanedioate <=> L-glutamate + N-Succinyl-2-L-amino-6-oxoheptanedioate in the cytosol. succinyldiaminopimelate transaminase (EC 2.6.1.17), encoded by 1240385.3.324_8.peg.
- 5-Aminopentanoate + 2-Oxoglutarate <=> L-glutamate + 5-Oxopentanoate in the cytosol. 5-aminopentanoate:2-oxoglutarate aminotransferase (EC 2.6.1.48), no gene assigned.
- H2O + NAD+ + 5-Oxopentanoate <=> Glutarate + 2 H+ + NADH in the cytosol. glutarate-semialdehyde:NAD+ oxidoreductase (EC 1.2.1.20), no gene assigned.
- ATP + CoA + Glutarate => ADP + glutaryl-CoA(5-) + phosphate in the cytosol. glutaryl-CoA synthetase (EC 6.2.1.6), no gene assigned.
- H2O + N6-Acetyl-LL-2,6-diaminoheptanedioate <=> LL-2,6-Diaminoheptanedioate + Acetate in the cytosol. N-acetyl-L,L-diaminopimelate deacetylase (EC 3.5.1.47), encoded by 1240385.3.4200_17.peg.
- LL-2,6-Diaminoheptanedioate <=> meso-2,6-Diaminoheptanedioate in the cytosol. diaminopimelate epimerase (EC 5.1.1.7), encoded by QZ19_RS20900.
- meso-2,6-Diaminoheptanedioate + H+ => CO2 + L-lysine in the cytosol. diaminopimelate decarboxylase (EC 4.1.1.20), encoded by 1240385.3.1618_21.peg.
- L-lysine <=> (3S)-3,6-Diaminohexanoate in the cytosol. Lysine 2,3-aminomutase (EC 5.4.3.2), encoded by QZ19_RS03590.
- H+ + L-lysine => 1,5-Diaminopentane + CO2 in the cytosol. lysine decarboxylase (EC 4.1.1.18), encoded by QZ19_RS03510 or QZ19_RS01455.
- 1,5-Diaminopentane + 2-Oxoglutarate => L-glutamate + H2O + H+ + Piperideine in the cytosol. Cadaverine aminotranferase, no gene assigned.
- 2 H2O + NAD+ + Piperideine => 5-Aminopentanoate + H+ + NADH in the cytosol. Piperideine dehydrogenase (EC 1.5.1), no gene assigned.
- H2O + N-Succinyl-LL-2,6-diaminoheptanedioate => LL-2,6-Diaminoheptanedioate + Succinate in the cytosol. succinyl-diaminopimelate desuccinylase (EC 3.5.1.18), encoded by 1240385.3.2034.peg.

Genes: 1240385.3.125.peg, 1240385.3.2027.peg, 1240385.3.4200_17.peg, 1240385.3.1618_21.peg, QZ19_RS20900, QZ19_RS03590, QZ19_RS03510, QZ19_RS01455, 1240385.3.2034.peg, 1240385.3.324_8.peg, 1240385.3.265.peg